Nucleotide sugar metabolism in Helicobacter pylori J99
Subsystem of AGORA2 Helicobacter pylori J99, a genome-scale metabolic model of Helicobacter pylori J99, version 2.01. It holds 4 reactions and 3 genes.
Reactions are grouped by the subsystem they have in other AGORA2 strains.

1. GTP:alpha-D-glucose-1-phosphate guanylyltransferase
   D-Glucose 1-phosphate + GTP + H+ → GDP-glucose + Diphosphate  (cytoplasm)
   Genes: YH61_RS03775 or WP_000583975.1

2. Glucose-1-Phosphate Thymidylyltransferase, EC 2.7.7.24
   dTTP + D-Glucose 1-phosphate + H+ → dTDP-glucose(2-) + Diphosphate  (cytoplasm)
   MetaNetX MNXR69063

3. DTDPglucose 4, 6-Dehydratase, EC 4.2.1.46
   dTDP-glucose(2-) → dTDP-4-dehydro-6-deoxy-alpha-D-glucose(2-) + H2O  (cytoplasm)
   MetaNetX MNXR5009

4. UDP-4-amino-4-deoxy-L-arabinose--oxoglutarate aminotransferase
   L-glutamate + UDP-4-ketopentose ⇌ 2-Oxoglutarate + UDP-4-amino-4-deoxy-L-arabinose  (cytoplasm)
   Genes: WP_000712882.1